Pathway: Acarbose and validamycin biosynthesis - Sinorhizobium meliloti RMO17
KEGG pathway smer00525
Organism: Sinorhizobium meliloti RMO17 (Prokaryotes > Bacteria > Alphaproteobacteria > Sinorhizobium)
Derived from the reference map by orthology, which does not show that the pathway is active here.
Class: Metabolism > Biosynthesis of other secondary metabolites

Reactions:
D-Glucose 1-phosphate => dTDP-glucose. dTTP + D-Glucose 1-phosphate <=> Diphosphate + dTDP-glucose (R02328, EC 2.7.7.24). Catalysed by glucose-1-phosphate thymidylyltransferase: DU99_28915.
dTDP-glucose => dTDP-4-oxo-6-deoxy-D-glucose. dTDP-glucose <=> dTDP-4-oxo-6-deoxy-D-glucose + H2O (R06513, EC 4.2.1.46). Catalysed by dTDP-glucose 4,6-dehydratase: DU99_28905.
